# Sulfur cycle - Leishmania major
KEGG pathway lma01320
Organism: Leishmania major (Eukaryotes > Protists > Euglenozoa > Kinetoplasts)
Derived from the reference map by orthology, which does not show that the pathway is active here.
Class: Pathway map

Sulfur is one of the six most common chemical elements CHNOPS that constitute living organisms. This map shows a biogeochemical cycle of sulfur compounds and how different microorganisms are responsible for chemical transformations under different environments including atmospheric, hydrospheric and lithospheric environments. Details of chemical reactions and responsible enzymes are shown in map00920 for Sulfur metabolism. Here chemical transformations are represented by KEGG modules, including sulfur reduction from elemental sulfur to hydrogen sulfide by sulfur-reducing bacteria and archaea, sulfide oxidation from hydrogen sulfide to elemental sulfur by sulfur-oxidizing phototrophs, sulfur oxidataion from thiosulfate to sulfate by sulfur-oxidizing chemotrophs, dissimilatory sulfate reduction by sulfate-reducing bacteria and archaea, and assimilatory sulfate reduction by both prokaryotes and eukaryotes excluding animals.

Reactions
- Hydrogen sulfide => L-Cysteine. O-Acetyl-L-serine + Hydrogen sulfide <=> L-Cysteine + Acetate (R00897, EC 2.5.1.47). Catalysed by cysteine synthase: LMJF_36_3590.

Modules complete in this genome
- Cysteine biosynthesis, serine => cysteine (M00021)
